Secondary transporters in an organism or community that the file does not name
Subsystem of SRR9220014.asm1 (Gibbons-Lab/2021_microbiome_course_data), a genome-scale metabolic model of an organism or community that the file does not name. It holds 7 reactions and 10 genes.
The model file names no subsystems; reactions are grouped by the subsystem or pathway that their identifiers have in BiGG, VMH, KEGG or MetaCyc, so a group may be only a fragment of its pathway.

- Calcium [cytosol] + Sodium [extracellular space] <-> Calcium [extracellular space] + Sodium [cytosol]. CAt6, encoded by k141_1709_71.
- 2-Dehydro-3-deoxy-D-gluconate [extracellular space] + H+ [extracellular space] -> 2-Dehydro-3-deoxy-D-gluconate [cytosol] + H+ [cytosol]. 2-dehydro-3-deoxy-D-gluconate transport via proton symport, reversible, encoded by k141_811_40.
- H+ [extracellular space] + Sodium [extracellular space] -> H+ [cytosol] + Sodium [cytosol]. NAt6, encoded by k141_1574_22 or k141_1709_15.
- H+ [extracellular space] + D-Sorbitol [extracellular space] -> H+ [cytosol] + D-Sorbitol [cytosol]. D sorbitol transport in via proton symport, encoded by k141_1450_20.
- Uracil [extracellular space] + Xanthine [extracellular space] -> Uracil [cytosol] + Xanthine [cytosol]. XANt3, encoded by k141_2036_43.
- L-Aspartate [extracellular space] + Sodium [extracellular space] -> L-Aspartate [cytosol] + Sodium [cytosol]. Major Facilitator(MFS) TCDB:2.A.18.6.3, encoded by k141_1450_24 or k141_629_241 or k141_850_72.
- Sodium [extracellular space] + Phosphate [extracellular space] -> Sodium [cytosol] + Phosphate [cytosol]. Major Facilitator(MFS) TCDB:2.A.1.14.6, encoded by k141_850_9.